One subsystem of AGORA2 Parabacteroides goldsteinii dnLKV18, a genome-scale metabolic model of Parabacteroides goldsteinii dnLKV18, version 2.01: 471 reactions and 110 genes.
Reactions are grouped by the subsystem they have in other AGORA2 strains.

- ATP + H2O => ADP + H+ + phosphate in the cytoplasm. Demand for ATP, Cytosolic, no gene assigned.
- => DNA replication in the cytoplasm. DNA replication, encoded by g.31352.CDS.289 and g.31352.CDS.1748 and unknown gene and g.31352.CDS.4627 and (g.31352.CDS.1123 or g.31352.CDS.1088) and g.31352.CDS.5207 and g.31352.CDS.824 and g.31352.CDS.138 and unknown gene and g.31352.CDS.3409 and unknown gene and (g.31352.CDS.641 or g.31352.CDS.893 or g.31352.CDS.3510 or g.31352.CDS.4623 or g.31352.CDS.19 or g.31352.CDS.2430 or g.31352.CDS.2728 or g.31352.CDS.1859 or g.31352.CDS.71 or g.31352.CDS.1995 or g.31352.CDS.684 or g.31352.CDS.1404 or g.31352.CDS.4454) and g.31352.CDS.4953 and unknown genes and g.31352.CDS.3760 and g.31352.CDS.5263 and g.31352.CDS.5073 and g.31352.CDS.895 and g.31352.CDS.3880 and g.31352.CDS.4101 and g.31352.CDS.917.
- => Protein biosynthesis in the cytoplasm. Protein biosynthesis, encoded by g.31352.CDS.5077 and g.31352.CDS.5106 and g.31352.CDS.5407 and g.31352.CDS.3396 and g.31352.CDS.731 and g.31352.CDS.5466 and g.31352.CDS.5201 and g.31352.CDS.5691 and g.31352.CDS.909 and g.31352.CDS.2439 and g.31352.CDS.5654 and unknown gene and g.31352.CDS.4949 and g.31352.CDS.596 and (g.31352.CDS.1230 or g.31352.CDS.3888) and g.31352.CDS.5531 and g.31352.CDS.5237 and g.31352.CDS.5410 and g.31352.CDS.3300 and g.31352.CDS.1743 and g.31352.CDS.5522 and g.31352.CDS.2958 and g.31352.CDS.2909 and g.31352.CDS.5508 and g.31352.CDS.5437 and g.31352.CDS.5677 and g.31352.CDS.5716 and g.31352.CDS.5501 and g.31352.CDS.5154 and g.31352.CDS.5265 and g.31352.CDS.4814 and g.31352.CDS.5041 and g.31352.CDS.3581 and g.31352.CDS.5164 and g.31352.CDS.5114 and unknown gene and g.31352.CDS.1885 and g.31352.CDS.5646 and g.31352.CDS.5325 and g.31352.CDS.4469 and g.31352.CDS.2117 and g.31352.CDS.788 and unknown gene and g.31352.CDS.5309 and g.31352.CDS.5543 and unknown gene and g.31352.CDS.5145 and g.31352.CDS.3406 and unknown gene and g.31352.CDS.5080 and g.31352.CDS.5089 and g.31352.CDS.5430 and g.31352.CDS.3267 and g.31352.CDS.5583 and g.31352.CDS.2965 and unknown gene and g.31352.CDS.2168 and g.31352.CDS.948 and g.31352.CDS.5476 and g.31352.CDS.4705 and g.31352.CDS.2275 and g.31352.CDS.3607 and g.31352.CDS.4976 and g.31352.CDS.5541 and g.31352.CDS.5222 and g.31352.CDS.34 and g.31352.CDS.5617 and g.31352.CDS.5391 and g.31352.CDS.4442 and g.31352.CDS.2363 and g.31352.CDS.5280 and unknown gene and g.31352.CDS.4821 and g.31352.CDS.1633 and g.31352.CDS.1299 and g.31352.CDS.4962 and g.31352.CDS.3466.
- => RNA transcription in the cytoplasm. RNA transcription, encoded by g.31352.CDS.4985 and g.31352.CDS.5029 and g.31352.CDS.2651 and unknown genes and g.31352.CDS.4924 and unknown gene and g.31352.CDS.3841 and g.31352.CDS.2548 and g.31352.CDS.3369 and g.31352.CDS.3290 and g.31352.CDS.2592 and unknown gene.
Boundary reactions, cytoplasm, leaves the system: 4-Hydroxy-benzyl alcohol; 5-deoxyribose; S-Adenosyl-4-methylthio-2-oxobutanoate; Biotin; 5-Deoxyadenosine; L-homocysteine; KDO(2)-lipid IV(A) with laurate; teichuronic acid (GlcA + GalNac, 45 repeating unit).
Boundary reactions, cytoplasm, both ways: 4,5-dihydroxy-2,3-pentanedione; Produced biomass; Sulfur.
Boundary reactions, extracellular, both ways: (S)-propane-1,2-diol; 1-hydroxy S-ibuprofen; 1-hydroxy S-ibuprofen-glucuronide; 1-OH-midazolam-glucuronide; 1-OH-midazolam; meso-2,6-Diaminoheptanedioate; 2-hydroxy-atorvastatin-acid / ortho-hydroxy-atorvastatin acid; 2-hydroxy-atorvastatin-acyl-glucuronide; 2-hydroxy-atorvastatin-lactone / ortho-hydroxy-atorvastatin lactone; 2-hydroxy-atorvastatin-lactone-glucuronide; 2-hydroxy-S-ibuprofen; 2-hydroxy S-ibuprofen-glucuronide; 2-Hydroxycarbamazepine; 2-Hydroxy Carbamazepine Glucuronide; 2-Hydroxymetronidazole; 2-Hydroxymetronidazole Glucuronide; 3-hydroxy S-ibuprofen; 3-hydroxy S-ibuprofen-glucuronide; 3-methoxy-acetaminophen; 3-Hydroxycarbamazepine; 3-Hydroxy Carbamazepine Glucuronide; 3-Hydroxydesloratadine; 3-Hydroxydesloratadine Glucuronide; 3-Hydroxy N-Desethylamiodarone (3-Hydroxy_MDEA) (M8); 3-Hydroxy N-Desethylamiodarone Glucuronide (3-Hydroxy_MDEA_Glc) (M15); 3-Hydroxymorphinan; 3-Hydroxymorphinan O-Glucuronide; 4-Aminobenzoate; 4-Dehydroxytempol; 4-Dehydroxytempol 1-O-Glucuronide; 4-OH-midazolam-glucuronide; 4-Hydroxydiclofenac; 4-Hydroxydiclofenac Glucuronide; 4-Hydroxybenzyl Ketoprofen; 4-Hydroxybenzyl Ketoprofen Glucuronide; 4-Hydroxy Levamisole (M1); 4-Hydroxy Levamisole Glucuronide; 4-Hydroxymethamphetamine; 4-Hydroxymethamphetamine Glucuronide; 4-Hydroxypropanolol; 4-Hydroxypropranolol Glucuronide; 4-Hydroxytriazolam; 4-Hydroxy Triazolam Glucuronide; 4-Hydroxyvoriconazole; 4-Hydroxyvoriconazole Glucuronide; 4-OH-midazolam; 5-Hydroxy-Sulfapyridine; 5-Hydroxy-Sulfapyridine-O-Glucuronide; 5-hydroxy-fluvastatin; 5-hydroxy-fluvastatin-glucuronide; 6-beta-OH-gliclazide; 6-beta-OH-gliclazide-glucuronide; 6-hydroxy-fluvastatin; 6-hydroxy-fluvastatin-glucuronide; 7-Aminoclonazepam; 7-beta-OH-gliclazide; 7-beta-OH-gliclazide-glucuronide; 7-hydroxy-Efavirenz; 7-hydroxy-Efavirenz Glucuronide; 8,14-Dihydroxyefavirenz; 8,14-Dihydroxyefavirenz Glucuronide; 8-hydroxy-Efavirenz; 8-hydroxy-Efavirenz Glucuronide; chenodeoxycholate; N-Hydroxylated Phenacetin; N-Hydroxylated Phenacetin Glucuronide; R-6-Hydroxywarfarin; R-6-Hydroxywarfarin Glucuronate; R-7-Hydroxywarfarin; R-7-Hydroxy Warfarin Glucuronate; R-8-Hydroxywarfarin; R-8-Hydroxywarfarin Glucuronate; S-4-Hydroxywarfarin; S-4-Hydroxywarfarin Glucuronate; S-6-Hydroxywarfarin; S-6-Hydroxywarfarin Glucuronate; Acetate; Acetyl 4-Aminobenzoylglycine; Acetyl 4-Aminobenzoylglycine Glucuronide; acetaminophen/ paracetamol; Acetaminophen Glucuronide; Acetaminophen glucuronide; Adenosine; Adenosylcobalamin; L-alanyl-L-aspartate; L-alanyl-L-glutamine; L-alanyl-L-glutamate; L-alanylglycine; L-alanyl-L-histidine; L-alanyl-L-leucine; L-alanyl-L-threonine; 4-Hydroxyalprazolam; 4-Hydroxyalprazolam Glucuronide; Alpha-Hydroxyalprazolam; Alpha-Hydroxyalprazolam Glucuronide; Desmethylalfentanil (AM14); Desmethylalfentanil Glucuronide (AM14 Glucuronide); AM1c (cyclosporine); AM1c-glucuronide (cyclosporine); N-(4-Hydroxyphenyl)Propanamide (AM5); N-(4-Hydroxyphenyl)Propanamide Glucuronide (AM5 Glucuronide); Desmethylnoralfentanil (AM6); Desmethylnoralfentanil Glucuronide (AM6 Glucuronide); Amiodarone; Carboxylamiodarone (M12); Carboxylamiodarone Glucuronide (M19); Amiodarone Glucuronide (M16); 4-Aminobenzoylglycine; 4-Aminobenzoylglycine Glucuronide; Oxidation Product Of M3 M6; Amantadine M6 Glucuronide; 7-Amino Nitrozepam; L-arabinose; Arabinotriose; Arsenobetaine; atorvastatin-acid; atorvastatin-acyl-glucuronide / G2; atorvastatin-ether-glucuronide -G1; atorvastatin-lactone; atorvastatin-lactone-ether-glucuronide / G3; (Bis-(P-Hydroxyphenyl)-Pyridyl-2-Methane; Bis-(P-Hydroxy-Phenyl)-Pyridyl-2-Methane Glucuronide; BILR 355; BILR M10; BILR M12; BILR M14; BILR M15; BILR M16; BILR M7; Brivudine; Bosentan; Bosentan Glucuronide; (E)-5-(2-Bromovinyl)Uracil; benzoate; Benzoic Acid Glucuronide; calcium(2+); S-carboxy ibuprofen; S-carboxy ibuprofen glucuronide; Cob(I)alamin; Cob(II)alamin; Carbamazepine; Carbamazepine Glucuronide; Cadmium; CD6168; CD6168 Glucuronide; cellobiose; L-cysteinylglycine; Chloramphenicol; Chloramphenicol 3-Glucuronide; Cholate.
Boundary reactions, extracellular, both ways: Chloride; Celecoxib; Carboxycelecoxib; Carboxycelecoxib Glucuronide; Celecoxib Glucuronide; Clopidogrel Carboxylic Acid; Clopidogrel Acyl-Beta-D-Glucuronide; Carbon dioxide; Co2+; chromate; cerivastatin-M1; cerivastatin-M23; crotonobetaine; Cu2+; cerivastatin-M1-glucuronide; cerivastatin-M23-glucuronide; Cytidine; Clonazepam; Deaminated Amiodarone (M5); Deaminated Amiodarone Glucuronide (M14); 2-deoxyadenosine; Diclofenac; Diclofenac Acyl Glucuronide; Deoxycytidine; Di-N-Desethylamiodarone (DDEA); Di-N-Desethylamiodarone Glucuronide Conjugate (DDEA_Glc); Desmethylastemizole; Desmethylastemozole Glucuronide; Gemcitabine; 2,2-Difluorodeoxyuridine; glycochenodeoxycholate; Deoxyguanosine; Digoxin; Digoxin 16-Glucuronide; Deoxyinosine; Deleobuvir; Deleobuvir Glucuronide; 5-O-Desmethyl Donepezil; 6-O-Desmethyldonepezil; Donepezil Metabolite M11; Donepezil Metabolite M12; Donepezil Metabolite M13; Donepezil Metabolite M14; Donepezil Metabolite M9; Etravarine Dihydroxylated (M4, M5, M6); Etravarine Dihydroxylated Glucuronide; Dihydroxyvoriconazole; Dihydroxyvoriconazole Glucuronide; 2-deoxy-D-ribose; Deoxyuridine; Dextrorphan; Dextrorphan O-Glucuronide; Efavirenz; Efavirenz Glucuronide; Eltrombopag; Eltrombopag Glucuronide (M2); Eltrombopag M3 (Glucuronide Conjugate); Eltrombopag M4 (Glucuronide Conjugate); Estradiol c; 17beta-estradiol 3-glucosiduronic acid; Estriol c; 16-Glucuronide-estriol; Estrone cytosol; estrone 3-glucosiduronic acid; Ezetimibe; Ezetimibe Glucuronide; Fe2+; Fe3+; Formate; D-Fructose; Fumarate; fluvastatin; fluvstatin-glucuronide; des-isopropyl-dihydro-fluvastatin-tetranor; des-isopropyl-dihydro-fluvastatin-tetranor-glucuronide; D-Galactose; D-Galacturonate; gamma-butyrobetaine; glycocholate; glucuronide-conjugate of 3-methoxy-acetaminophen; D-glucose; D-glucuronate; Galantamine; Galantamine Glucuronide; Glycine; Glycyl-L-asparagine; Glycyl-L-aspartate; glycine betaine; Gly-Cys; Glycyl-L-glutamine; Glycyl-L-glutamate; Glycylleucine; Glycyl-L-methionine; Glycylphenylalanine; Glycylproline; Glycyl-L-tyrosine; Gemfibrozil; Gemfibrozil 1-O-Beta-Glucuronide; Gemfibrozil M1 (4-Ring Hydroxylated Metabolite); Gemfibrozil M2 (Benzyl Alcohol Metabolite); Gemfibrozil M3 (Benzoic Acid Metabolite); M3 Glucuronide; M2 Glucuronide; M1 Glucuronide; glucuronide-thiomethyl-acetaminophen conjugate; Reduced glutathione; Guanine; proton; Water; Hexadecanoate (n-C16:0); Hg2+; Hesperetin; Hesperetin 3,7-Diglucuronide; Hesperetin 3-O-Glucuronide (Aglycone Of Hesperidin); Hesperetin 3-O-Sulfate; Hesperetin 3-O-Glucuronide 7-Sulfate; Hesperetin 7-O-Glucuronide (Aglycone Of Hesperidin); Hesperetin 7-O-Sulfate; Hesperetin 7-O-Glucuronide 3-Sulfate; Hypoxanthine; ibuprofen-S; ibuprofen acyl glucuronide; Indomethacin; Indomethacin Glucuronide; Inosine; Indinavir; Indanyl Glucuronide M1; Isocaproate; Isosorbide 5-Mononitrate; Isosorbide 5-Mononitrate 2-Beta-D-Glucuronide; Isovalerate, 3-Methylbutanoate; potassium; Ketoprofen (2-(3-Benzoylphenyl)Propionic Acid); Ketoprofen Glucuronide; D-lactate; Lactulose; L-leucine; Losartan-E3174/ losartan-M6; Losartan; Losartan-N1-glucuronide; Losartan-M4 (glucuronide derivative); Losartan-N2-glucuronide / Losartan-M7; L-lysine; D-Mannose; mannotriose (beta-1,4); Midazolam; Midazolam Glucuronide; Midazolam-Glucuronide; methanol; L-methionine.
Boundary reactions, extracellular, both ways: L-methionyl-L-alanine; magnesium; Misonidazole; Misonidazole Glucuronide; Mn2+; Menaquinone 8; Morphine; Morphine 3-Glucuronide; Morphine 6-Glucuronide; Metronidazole; Metronidazole Beta-D-Glucuronide; Sodium; Nicotinate; Nitrosochloramphenicol; Ammonium; Nitrite; Nitrate; Nisoldipine (M5); Nisoldipine (M5) Glucuronide; Norverapamil; Norverapamil Glucuronide; Nitrazepam, Benzalin, Neozepam; O2; octadecanoate (n-C18:0); O-Desmethylepigalantamine; O-Desmethylepigalantamine Glucuronide; O-Desmethylgalantamine; O-Desmethylgalantamine Glucuronide; Etravarine Monohydroxylated (M1, M2, M3); Etravarine Monohydroxylated Glucuronide (M7); P-Hydroxyphenobarbital; Phenobarbital O-Glucuronide; Lead; L-phenylalanine; Protoheme; p-hydroxyphenylpropionic acid; 3-(3-Hydroxyphenyl)Propionate Glucuronide; Phenacetin Glucuronide; hydrogenphosphate; Pimelate; Propionate; Diphosphate; L-proline; Probenecid; Probenecid Acyl Beta-D-Glucuronide; Prontosil; Prontosil Glucuronide; Propranolol; Propranolol Glucuronide; Paroxetine Mi; Paroxetine Mii; Paroxetine Mii Glucuronide; Paroxetine Mi Glucuronide; Putrescine; pitavastatin; pitavastatin-glucuronide; pravastatin; pravastatin glucuronide; Pyridoxamine; Pyridoxal; Pyridoxine; R406; Lactam N-Glucuronide Of R406; R529; Glucuronide R529; R788 (Fostamatinib); Raffinose; Regorafenib; regorafenib-N-β-glucuronide; Repaglinide; Repaglinide Acyl-Beta-D-Glucuronide; D-ribose; L-Rhamnose; SKF 104557 (N-Despropyl Ropinirole); SKF 104557 Carbamyl Glucuronide; SKF 96990; SKF 96990 Glucuronide; Hydroxy Ropinirole; SKF 89124 Glucuronide; rosuvastatin; rosuvastatin-glucuronide; Sb-611855 (Intermediate Of M3); Sb_Y (Intermediate Of M4); SCH 488128; SCH 57871; SCH 57871 Glucuronide; Nw 1689 (N-Dealkylated Safinamide); Nw 1689 Acyl Glucuronide; Sulfathiazole; Sulfathiazole Glucuronide; Siroheme; simvastatin-acyl-glucuronide; 2-Sulfamoylacetylphenol; 2-Sulfamoylacetylphenol Glucuronide; simvastatin dihydroxy acid form; SN-38; SN38 glucuronide; sulfate; Spermidine; Sulfinpyrazone; Sulfinpyrazone Glucuronide; Sulfinpyrazone Sulfone; Sulfinpyrazone Sulfone Glucuronide; Sorivudine; Sitagliptin; Sitagliptin M3 (Ether Glucuronide Conjugate Of A Hydroxylated Derivative); Sitagliptin M4 (N-Carbomyl Glucuronide Conjugate); Stachyose; Succinate; Sucrose; N-(2-Methyl-3-Chlorophenyl)-Anthranilic Acid; Taurine; taurocholate; taurochenodeoxycholate; Troglitazone; Troglitazone Glucuronide; thiomethyl-sulphoxide-conjugate-acetaminophen; Thymidine; Tolfenamic Acid; Tolfenamic Acid 1A; Tolfenamic Acid 1B; Tolfenamic Acid 1X; Tolfenamic Acid 2; Tolfenamic Acid 2A; Tolfenamic Acid 3; Tolfenamic Acid 4; N-(2-Hydroxymethyl-3-Chlorophenyl)-Anthranilic Acid; N-(2-Hydroxymethyl-3-Chloro-4-Hydroxyphenyl)-Anthranilic Acid; N-(2-Formyl-3-Chlorophenyl) Anthranilic Acid; N-(2-Methyl-3- Chloro-4-Hydroxyphenyl)-Anthranilic Acid; Tolfenamic Acid M4A; N-(2-Methyl-3-Chloro-5-Hydroxyphenyl)-Anthranilic Acid; Tolfenamic Acid M5A; Tolfenamic Acid M5B; N-(2-Carboxy-3-Chlorophenyl)-Anthranilic Acid; N-(2-Methyl-3-Chloro-4-Metoxyphenyl)-Anthranilic Acid; Telmisartan; Telmisartan Glucuronide; thiomethyl-conjugate-acetaminophen; Tolcapone; Tolcapone N-Acetyl Amino Metabolite; Tolcapone N-Acetyl Amino Glucuronide; Tolcapone Amine Derivative; Tolcapone Amine Glucuronide; Tolcapone 3-Beta-D-Glucuronide; Tempol 1-O-Glucuronide And 4-O-Glucoside; Tempol 4-O-Glucoside; Tempol 4-O-Glucuronide; Tempol Hydroxylamine; thiomethyl-sulphoxide-acetaminophen-glucuronide.
Boundary reactions, extracellular, both ways: tetradecanoate (n-C14:0); uracil; Uridine; Xanthine; aldehydo-D-xylose; Zinc.

Genes: g.31352.CDS.289, g.31352.CDS.1748, g.31352.CDS.4627, g.31352.CDS.1123, g.31352.CDS.1088, g.31352.CDS.5207, g.31352.CDS.824, g.31352.CDS.138, g.31352.CDS.3409, g.31352.CDS.641, g.31352.CDS.893, g.31352.CDS.3510, g.31352.CDS.4623, g.31352.CDS.19, g.31352.CDS.2430, g.31352.CDS.2728, g.31352.CDS.1859, g.31352.CDS.71, g.31352.CDS.1995, g.31352.CDS.684, g.31352.CDS.1404, g.31352.CDS.4454, g.31352.CDS.4953, g.31352.CDS.3760, g.31352.CDS.5263, g.31352.CDS.5073, g.31352.CDS.895, g.31352.CDS.3880, g.31352.CDS.4101, g.31352.CDS.917, g.31352.CDS.5077, g.31352.CDS.5106, g.31352.CDS.5407, g.31352.CDS.3396, g.31352.CDS.731, g.31352.CDS.5466, g.31352.CDS.5201, g.31352.CDS.5691, g.31352.CDS.909, g.31352.CDS.2439, g.31352.CDS.5654, g.31352.CDS.4949, g.31352.CDS.596, g.31352.CDS.1230, g.31352.CDS.3888, g.31352.CDS.5531, g.31352.CDS.5237, g.31352.CDS.5410, g.31352.CDS.3300, g.31352.CDS.1743, g.31352.CDS.5522, g.31352.CDS.2958, g.31352.CDS.2909, g.31352.CDS.5508, g.31352.CDS.5437, g.31352.CDS.5677, g.31352.CDS.5716, g.31352.CDS.5501, g.31352.CDS.5154, g.31352.CDS.5265, g.31352.CDS.4814, g.31352.CDS.5041, g.31352.CDS.3581, g.31352.CDS.5164, g.31352.CDS.5114, g.31352.CDS.1885, g.31352.CDS.5646, g.31352.CDS.5325, g.31352.CDS.4469, g.31352.CDS.2117, g.31352.CDS.788, g.31352.CDS.5309, g.31352.CDS.5543, g.31352.CDS.5145, g.31352.CDS.3406, g.31352.CDS.5080, g.31352.CDS.5089, g.31352.CDS.5430, g.31352.CDS.3267, g.31352.CDS.5583, g.31352.CDS.2965, g.31352.CDS.2168, g.31352.CDS.948, g.31352.CDS.5476, g.31352.CDS.4705, g.31352.CDS.2275, g.31352.CDS.3607, g.31352.CDS.4976, g.31352.CDS.5541, g.31352.CDS.5222, g.31352.CDS.34, g.31352.CDS.5617, g.31352.CDS.5391, g.31352.CDS.4442, g.31352.CDS.2363, g.31352.CDS.5280, g.31352.CDS.4821, g.31352.CDS.1633, g.31352.CDS.1299, g.31352.CDS.4962, g.31352.CDS.3466, g.31352.CDS.4985, g.31352.CDS.5029, g.31352.CDS.2651, g.31352.CDS.4924, g.31352.CDS.3841, g.31352.CDS.2548, g.31352.CDS.3369, g.31352.CDS.3290, g.31352.CDS.2592

Subsystem: Exchange/demand reaction